Inositol phosphate metabolism in Pseudomonas aeruginosa PA21 ST175
Subsystem of AGORA2 Pseudomonas aeruginosa PA21 ST175, a genome-scale metabolic model of Pseudomonas aeruginosa PA21 ST175, version 2.01. It holds 9 reactions and 14 genes.
Reactions are grouped by the subsystem they have in other AGORA2 strains.

reaction | equation | compartment | EC | gene rule | PMID
D-2,3-Dikety 4-deoxy-epi-inisitol dehydratase | D-2,3-Diketo 4-deoxy-epi-inositol + Water => 5-Deoxy glucuronic acid + proton | cytoplasm | 3.7.1.22 | H123_RS20685 | -
1-Phosphatidyl-1D-Myo-Inositol-3, 4-Bisphosphate 4-Phosphohydrolase | Water + 1-phosphatidyl-1D-myo-inositol 3,4-bisphosphate(5-) => 1-phosphatidyl-1D-myo-inositol 3-phosphate(3-) + hydrogenphosphate | cytoplasm | 3.1.3.66 | H123_RS10435 | -
Inositol-1, 4, 5-Trisphosphate 3-Kinase | ATP + 1D-myo-inositol 1,4,5-trisphosphate(6-) => ADP + proton + 1D-myo-inositol 1,3,4,5-tetrakisphosphate(8-) | cytoplasm | - | WP_003091159.1 or H123_RS23765 | -
Myo-Inositol 1-Phosphatase | Water + 1D-myo-inositol 1-phosphate(2-) => myo-inositol + hydrogenphosphate | cytoplasm | 3.1.3.25 | H123_RS25160 | -
Inositol-3, 4-Bisphosphate 4-Phosphatase | Water + 1D-myo-Inositol 3,4-bisphosphate => 1D-myo-inositol 3-phosphate(2-) + hydrogenphosphate | cytoplasm | 3.1.3.66 | H123_RS10435 | -
Myo-Inositol 3-Phosphatase | Water + 1D-myo-inositol 3-phosphate(2-) => myo-inositol + hydrogenphosphate | cytoplasm | 3.1.3.25 | H123_RS25160 | -
Myo-Inositol 4-Phosphatase | Water + 1D-myo-inositol 4-phosphate(2-) => myo-inositol + hydrogenphosphate | cytoplasm | 3.1.3.25 | H123_RS25160 | -
myo-Inositol-hexakisphosphate 6-phosphohydrolase | Water + myo-inositol hexakisphosphate(12-) <=> myo-inositol 1,3,4,5,6-pentakisphosphate(10-) + hydrogenphosphate | cytoplasm | - | H123_RS09340 or H123_RS02465 or H123_RS08255 or WP_003095681.1 or H123_RS26895 or H123_RS12900 or H123_RS06240 or H123_RS18775 | -
ATP:1-phosphatidyl-1D-myo-inositol-4-phosphate 5-phosphotransferase | ATP + 1-phosphatidyl-1D-myo-inositol 4-phosphate(3-) <=> ADP + proton + phosphatidylinositol 4,5-bisphosphate | cytoplasm | - | WP_003095833.1 | -

Genes: H123_RS20685, H123_RS10435, WP_003091159.1, H123_RS23765, H123_RS25160, H123_RS09340, H123_RS02465, H123_RS08255, WP_003095681.1, H123_RS26895, H123_RS12900, H123_RS06240, H123_RS18775, WP_003095833.1